One subsystem of GCA_000828055.2 (dienerlab/2026_strain_course), a genome-scale metabolic model of an organism or community that the file does not name: 5 reactions and 2 genes.

1. rxn04674, EC 2.1.1.163
   S-Adenosyl-L-methionine + Demethylphylloquinone => H+ + S-Adenosyl-homocysteine + Vitamin K1  (cytosol)
   Genes: CP010523_2_4895

2. 1,4-dihydroxy-2-naphthoate octaprenyltransferase, EC 2.5.1.74
   1-4-Dihydroxy-2-naphthoate + Farnesylfarnesylgeraniol => PPi + CO2 + 2-Demethylmenaquinol 8  (cytosol)
   Genes: CP010523_2_4986

3. S-adenosylmethione:2-demthylmenaquinole methyltransferase (menaquinone 8), EC 2.1.1.163
   S-Adenosyl-L-methionine + 2-Demethylmenaquinol 8 => H+ + S-Adenosyl-homocysteine + Menaquinol 8  (cytosol)
   Genes: CP010523_2_4895

4. 1-4-dihydroxy-2-naphthoate-hexaprenyltransferase, EC 2.5.1.74
   1-4-Dihydroxy-2-naphthoate + all-trans-Hexaprenyl diphosphate => PPi + CO2 + 2-[(2E,6E,10E,14E,18E)-3,7,11,15,19,23-hexamethyltetracosa-2,6,10,14,18,22-hexaen-1-yl]naphthalene-1,4-diol  (cytosol)
   Genes: CP010523_2_4986

5. RXN-9220, EC 2.1.1.163
   S-Adenosyl-L-methionine + 2-[(2E,6E,10E,14E,18E)-3,7,11,15,19,23-hexamethyltetracosa-2,6,10,14,18,22-hexaen-1-yl]naphthalene-1,4-diol => H+ + S-Adenosyl-homocysteine + Menaquinol6  (cytosol)
   Genes: CP010523_2_4895

Genes: CP010523_2_4895, CP010523_2_4986

Subsystem: menaquinol-13 biosynthesis